Path2Models BMID000000140364: Benzoxazinoid biosynthesis
Organism: Actinobacillus succinogenes (strain ATCC 55618 / 130Z)
1 reaction and 3 genes.
The model assigns no subsystems; reactions are grouped by the KEGG pathway of their KEGG reaction, so a group may be only a fragment of its pathway. Arrows are two-way because the pipeline did not curate directions.

1. (1S,2R)-1-C-(indol-3-yl)glycerol 3-phosphate D-glyceraldehyde-3-phosphate-lyase, EC 4.1.2.8, 4.2.1.20
   indole + D-glyceraldehyde 3-phosphate <=> (1S,2R)-1-C-(indol-3-yl)glycerol 3-phosphate(2-)  (intracellular)
   Genes: Asuc_1479 or MetaCyc_GHDX_1547_MONOMER or MetaCyc_GHDX_1548_MONOMER

Genes: Asuc_1479, MetaCyc_GHDX_1547_MONOMER, MetaCyc_GHDX_1548_MONOMER